One subsystem of 39778.224 (emmamglass/PATHGENN), a genome-scale metabolic model of Veillonella dispar: 5 reactions and 4 genes.
The model file names no subsystems; reactions are grouped by the subsystem or pathway that their identifiers have in BiGG, VMH, KEGG or MetaCyc, so a group may be only a fragment of its pathway.
Gene identifiers with a prefix, such as vdn:NCTC11831_00261, appear to be sequence matches in KEGG and can belong to other species.

- R-S-Cysteinylglycine + H2O <=> R-S-Alanine + Glycine in the cytosol. Cytosol Aminopeptidase (EC 3.4.11.1, 3.4.11.2, 3.4.11.23), encoded by vdn:NCTC11831_00261.
- Cys-Gly + H2O <=> Glycine + L-Cysteine in the cytosol. L-cysteinylglycine dipeptidase (EC 3.4.11.1, 3.4.11.2, 3.4.11.23), encoded by vdn:NCTC11831_00261.
- Cadaverine + S-Adenosylmethioninamine <=> Aminopropylcadaverine + H+ + 5-Methylthioadenosine in the cytosol. S-adenosylmethioninamine:cadaverine 3-aminopropyltransferase (EC 2.5.1.16), encoded by vdn:NCTC11831_01478.
- H2O2 + 2 GSH => 2 H2O + Oxidized glutathione in the cytosol. GLUTATHIONE PEROXIDASE 6 (EC 1.11.1.9), encoded by vdn:NCTC11831_01876.
- NADPH + H+ + Oxidized glutathione <=> NADP + 2 GSH in the cytosol. Glutathione Reductase (Nadph) (EC 1.6.4.2, 1.8.1.7), encoded by llm:llmg_2331.

Genes: vdn:NCTC11831_00261, vdn:NCTC11831_01478, vdn:NCTC11831_01876, llm:llmg_2331

Subsystem: Glutathione metabolism